Murein Recycling in an organism or community that the file does not name
Subsystem of SRR9206330.asm1 (Gibbons-Lab/2021_microbiome_course_data), a genome-scale metabolic model of an organism or community that the file does not name. It holds 29 reactions and 14 genes.
The model file names no subsystems; reactions are grouped by the subsystem or pathway that their identifiers have in BiGG, VMH, KEGG or MetaCyc, so a group may be only a fragment of its pathway.

1. D-alanine-D-alanine dipeptidase (ALAALAD), EC 3.4.13.22
   D-Alanyl-D-alanine + H2O -> 2 D-Alanine  (cytosol)
   Genes: k141_57_145

2. L-alanyl-gamma-glutamate epimerase (ALAGLUE), EC 5.1.1.20
   L-alanine-D-glutamate <-> L-alanine-L-glutamate  (cytosol)

3. L-alanyl-gamma-L-glutamate peptidase (LALGP), EC 3.4.13.18
   L-alanine-L-glutamate + H2O -> L-Alanine + L-Glutamate  (cytosol)
   Genes: k141_239_10 or k141_75_173

4. Murein D,D-endopeptidase (murein5px4p) (periplasm) (MDDEP3pp)
   H2O + Two disacharide linked murein units, pentapeptide crosslinked tetrapeptide (A2pm->D-ala) (middle of chain) -> Two linked disacharide pentapeptide and tetrapeptide murein units (uncrosslinked, middle of chain)  (periplasm)
   Genes: k141_199_7 or k141_200_57

5. Murein D,D-endopeptidase (murein4px4px4p) (periplasm) (MDDEP4pp)
   H2O + Three disacharide linked murein units (tetrapeptide crosslinked tetrapeptide (A2pm->D-ala) & tetrapeptide corsslinked tetrapeptide (A2pm->D-ala)) (middle of chain) -> Three disacharide linked murein units (tetrapeptide crosslinked tetrapeptide (A2pm->D-ala), one uncrosslinked tetrapaptide) (middle of chain)  (periplasm)
   Genes: k141_199_7 or k141_200_57

6. Murein lytic transglycosylase (murein4px4p4p) (periplasm) (MLTGY4pp)
   Three disacharide linked murein units (tetrapeptide crosslinked tetrapeptide (A2pm->D-ala), one uncrosslinked tetrapaptide) (middle of chain) -> N-Acetyl-D-glucosamine(anhydrous)N-Acetylmuramyl-tetrapeptide + Two disacharide linked murein units, tetrapeptide corsslinked tetrapeptide (A2pm->D-ala) (middle of chain)  (periplasm)
   Genes: k141_200_60 or k141_239_34 or k141_274_36

7. N-Acetyl-D-glucosamine(anhydrous)N-Acetylmuramyl-tetrapeptide amidase (periplasm) (AGM4PApp)
   N-Acetyl-D-glucosamine(anhydrous)N-Acetylmuramyl-tetrapeptide + H2O -> L-alanine-D-glutamate-meso-2,6-diaminoheptanedioate-D-alanine + N-Acetyl-D-glucosamine(anhydrous)N-Acetylmuramic acid  (periplasm)
   Genes: k141_75_76

8. Tetrapeptide L,D-carboxypeptidase (periplasm) (4PCPpp)
   L-alanine-D-glutamate-meso-2,6-diaminoheptanedioate-D-alanine + H2O -> L-alanine-D-glutamate-meso-2,6-diaminoheptanedioate + D-Alanine  (periplasm)
   Genes: k141_199_7

9. N-Acetyl-D-glucosamine(anhydrous)N-Acetylmuramyl-tetrapeptide L,D-carboxypeptidase (periplasmic) (AGM4PCPpp)
   N-Acetyl-D-glucosamine(anhydrous)N-Acetylmuramyl-tetrapeptide + H2O -> D-Alanine + N-Acetyl-D-glucosamine(anhydrous)N-Acetylmuramyl-tripeptide  (periplasm)
   Genes: k141_199_7

10. N-Acetyl-D-glucosamine(anhydrous)N-Acetylmuramyl-tripeptide amidase (periplasm) (AGM3PApp)
   N-Acetyl-D-glucosamine(anhydrous)N-Acetylmuramyl-tripeptide + H2O -> L-alanine-D-glutamate-meso-2,6-diaminoheptanedioate + N-Acetyl-D-glucosamine(anhydrous)N-Acetylmuramic acid  (periplasm)
   Genes: k141_75_76

11. GlcNAc-anhMurNAc tripeptide transport in via proton symport (periplasm) (AGM3Pt2pp)
   N-Acetyl-D-glucosamine(anhydrous)N-Acetylmuramyl-tripeptide [periplasm] + H+ [periplasm] -> N-Acetyl-D-glucosamine(anhydrous)N-Acetylmuramyl-tripeptide [cytosol] + H+ [cytosol]

12. N-Acetyl-D-glucosamine(anhydrous)N-Acetylmuramyl-tripeptide amidase (AGM3PA)
   N-Acetyl-D-glucosamine(anhydrous)N-Acetylmuramyl-tripeptide + H2O -> L-alanine-D-glutamate-meso-2,6-diaminoheptanedioate + N-Acetyl-D-glucosamine(anhydrous)N-Acetylmuramic acid  (cytosol)
   Genes: k141_75_76

13. UDP-N-acetylmuramate:L-alanyl-gamma-D-glutamyl-meso-diaminopimelate ligase (UM3PL)
   L-alanine-D-glutamate-meso-2,6-diaminoheptanedioate + ATP + UDP-N-acetylmuramate -> ADP + H+ + Phosphate + UDP-N-acetylmuramoyl-L-alanyl-D-gamma-glutamyl-meso-2,6-diaminopimelate  (cytosol)
   Genes: k141_57_46

14. N-Acetyl-D-glucosamine(anhydrous)N-Acetylmuramyl beta -1,4-N-acetylglucosaminidase (AGMH)
   N-Acetyl-D-glucosamine(anhydrous)N-Acetylmuramic acid + H2O -> N-Acetyl-D-glucosamine + 1,6-anhydrous-N-Acetylmuramate  (cytosol)

15. N-acetylglucosamine kinase (ACGAMK), EC 2.7.1.59
   N-Acetyl-D-glucosamine + ATP -> N-Acetyl-D-glucosamine 6-phosphate + ADP + H+  (cytosol)
   Genes: k141_64_26

16. 1,6-anhydrous-N-Acetylmuramate kinase (ANHMK)
   1,6-anhydrous-N-Acetylmuramate + ATP + H2O -> N-acetylmuramate 6-phosphate + ADP + H+  (cytosol)

17. N-Acetyl-D-glucosamine(anhydrous)N-Acetylmuramyl-tripeptide beta -1,4-N-acetylglucosaminidase (AGM3PH)
   N-Acetyl-D-glucosamine(anhydrous)N-Acetylmuramyl-tripeptide + H2O -> N-Acetyl-D-glucosamine + 1,6-anhydrous-N-Acetylmuramyl-tripeptide  (cytosol)

18. Anhydrous-N-Acetylmuramyl-tripeptide amidase (AM3PA)
   1,6-anhydrous-N-Acetylmuramyl-tripeptide + H2O -> L-alanine-D-glutamate-meso-2,6-diaminoheptanedioate + 1,6-anhydrous-N-Acetylmuramate  (cytosol)
   Genes: k141_75_76

19. GlcNAc-anhMurNAc tetrapeptide transport in via proton symport (periplasm) (AGM4Pt2pp)
   N-Acetyl-D-glucosamine(anhydrous)N-Acetylmuramyl-tetrapeptide [periplasm] + H+ [periplasm] -> N-Acetyl-D-glucosamine(anhydrous)N-Acetylmuramyl-tetrapeptide [cytosol] + H+ [cytosol]

20. N-Acetyl-D-glucosamine(anhydrous)N-Acetylmuramyl-tetrapeptide amidase (AGM4PA)
   N-Acetyl-D-glucosamine(anhydrous)N-Acetylmuramyl-tetrapeptide + H2O -> L-alanine-D-glutamate-meso-2,6-diaminoheptanedioate-D-alanine + N-Acetyl-D-glucosamine(anhydrous)N-Acetylmuramic acid  (cytosol)
   Genes: k141_75_76

21. UDP-N-acetylmuramate:L-alanyl-gamma-D-glutamyl-meso-diaminopimelate-D-alanine ligase (UM4PL)
   L-alanine-D-glutamate-meso-2,6-diaminoheptanedioate-D-alanine + ATP + UDP-N-acetylmuramate -> ADP + H+ + Phosphate + UDP-N-acetylmuramoyl-L-alanyl-D-gamma-glutamyl-meso-2,6-diaminopimelate-D-alanine  (cytosol)
   Genes: k141_57_46

22. UDP-N-acetylmuramoyl-L-alanyl-D-gamma-glutamyl-meso-2,6-diaminopimelate-D-alanine L,D-carboxypeptidase (UM4PCP)
   H2O + UDP-N-acetylmuramoyl-L-alanyl-D-gamma-glutamyl-meso-2,6-diaminopimelate-D-alanine -> D-Alanine + UDP-N-acetylmuramoyl-L-alanyl-D-gamma-glutamyl-meso-2,6-diaminopimelate  (cytosol)

23. N-Acetyl-D-glucosamine(anhydrous)N-Acetylmuramyl-tetrapeptide beta -1,4-N-acetylglucosaminidase (AGM4PH)
   N-Acetyl-D-glucosamine(anhydrous)N-Acetylmuramyl-tetrapeptide + H2O -> N-Acetyl-D-glucosamine + 1,6-anhydrous-N-Acetylmuramyl-tetrapeptide  (cytosol)

24. Anhydrous-N-Acetylmuramyl-tetrapeptide amidase (AM4PA)
   1,6-anhydrous-N-Acetylmuramyl-tetrapeptide + H2O -> L-alanine-D-glutamate-meso-2,6-diaminoheptanedioate-D-alanine + 1,6-anhydrous-N-Acetylmuramate  (cytosol)
   Genes: k141_75_76

25. Murein D,D-endopeptidase (murein4px4p) (periplasm) (MDDEP1pp)
   H2O + Two disacharide linked murein units, tetrapeptide corsslinked tetrapeptide (A2pm->D-ala) (middle of chain) -> Two linked disacharide tetrapeptide murein units (uncrosslinked, middle of chain)  (periplasm)
   Genes: k141_199_7 or k141_200_57

26. Murein lytic transglycosylase (murein4p4p) (periplasm) (MLTGY1pp)
   Two linked disacharide tetrapeptide murein units (uncrosslinked, middle of chain) -> 2 N-Acetyl-D-glucosamine(anhydrous)N-Acetylmuramyl-tetrapeptide  (periplasm)
   Genes: k141_200_60 or k141_239_34 or k141_274_36

27. Murein L,D-endopeptidase (murein5px3p) (periplasm) (MLDEP2pp)
   H2O + Two disacharide linked murein units, pentapeptide corsslinked tripeptide (A2pm->A2pm) (middle of chain) -> Two linked disacharide pentapeptide and tripeptide murein units (uncrosslinked, middle of chain)  (periplasm)
   Genes: k141_182_7 or k141_200_57 or k141_21_21 or k141_84_32

28. Murein lytic transglycosylase (murein4p3p) (periplasm) (MLTGY2pp)
   Two linked disacharide tetrapeptide and tripeptide murein units (uncrosslinked, middle of chain) -> N-Acetyl-D-glucosamine(anhydrous)N-Acetylmuramyl-tripeptide + N-Acetyl-D-glucosamine(anhydrous)N-Acetylmuramyl-tetrapeptide  (periplasm)
   Genes: k141_200_60 or k141_239_34 or k141_274_36

29. Murein lytic transglycosylase (murein3p3p) (periplasm) (MLTGY3pp)
   Two linked disacharide tripeptide murein units (uncrosslinked, middle of chain) -> 2 N-Acetyl-D-glucosamine(anhydrous)N-Acetylmuramyl-tripeptide  (periplasm)
   Genes: k141_200_60 or k141_239_34 or k141_274_36